Phenylalanine, tyrosine and tryptophan biosynthesis in Lactiplantibacillus plantarum WCFS1
Subsystem of model_Lplantarum_diamond_fast_sampler (BioSystemsUM/merlinv4_paper), a genome-scale metabolic model of Lactiplantibacillus plantarum WCFS1. It holds 15 reactions and 16 genes.

reaction | equation | compartment | EC | gene rule | PMID
L-Tyrosine + 2-Oxoglutarate <=> 3-(4-Hydroxyphenyl)pyruvate + L-Glutamate | L-Tyrosine + 2-Oxoglutarate <-> L-Glutamate + 3-(4-Hydroxyphenyl)pyruvate | inside | 2.6.1.57, 2.6.1.5, 2.6.1.1, 2.6.1.9 | lp_1280 or lp_2551 | -
L-Phenylalanine + 2-Oxoglutarate <=> Phenylpyruvate + L-Glutamate | 2-Oxoglutarate + L-Phenylalanine <-> L-Glutamate + Phenylpyruvate | inside | 2.6.1.57, 2.6.1.5, 2.6.1.1, 2.6.1.9 | lp_1280 or lp_2551 | -
Chorismate + L-Glutamine <=> Anthranilate + Pyruvate + L-Glutamate | Chorismate + L-Glutamine <-> L-Glutamate + Anthranilate + Pyruvate | inside | 4.1.3.27 | lp_1652 | -
Chorismate + Ammonia <=> Anthranilate + Pyruvate + H2O | Ammonia + Chorismate <-> H2O + Anthranilate + Pyruvate | inside | 4.1.3.27 | lp_1652 | -
N-(5-Phospho-D-ribosyl)anthranilate + Diphosphate <=> Anthranilate + 5-Phospho-alpha-D-ribose 1-diphosphate | Diphosphate + N-(5-Phospho-D-ribosyl)anthranilate <-> Anthranilate + 5-Phospho-alpha-D-ribose 1-diphosphate | inside | 2.4.2.18 | lp_1654 | -
Prephenate + NAD+ <=> 3-(4-Hydroxyphenyl)pyruvate + CO2 + NADH + H+ | Prephenate + NAD+ <-> H+ + NADH + 3-(4-Hydroxyphenyl)pyruvate + CO2 | inside | 1.3.1.12 | lp_2034 | -
2-Dehydro-3-deoxy-D-arabino-heptonate 7-phosphate <=> 3-Dehydroquinate + Orthophosphate | 2-Dehydro-3-deoxy-D-arabino-heptonate 7-phosphate <-> 3-Dehydroquinate + Orthophosphate | inside | 4.2.3.4 | lp_1086 | -
3-Dehydroquinate <=> 3-Dehydroshikimate + H2O | 3-Dehydroquinate <-> H2O + 3-Dehydroshikimate | inside | 4.2.1.10 | lp_3493 | -
Shikimate + NADP+ <=> 3-Dehydroshikimate + NADPH + H+ | Shikimate + NADP+ <-> H+ + NADPH + 3-Dehydroshikimate | inside | 1.1.1.282, 1.1.1.25 | lp_3498 or lp_3494 or lp_1084 or lp_3499 | -
1-(2-Carboxyphenylamino)-1-deoxy-D-ribulose 5-phosphate <=> Indoleglycerol phosphate + CO2 + H2O | 1-(2-Carboxyphenylamino)-1-deoxy-D-ribulose 5-phosphate <-> H2O + Indoleglycerol phosphate + CO2 | inside | 4.1.1.48 | lp_1655 | -
L-Serine + Indoleglycerol phosphate <=> L-Tryptophan + D-Glyceraldehyde 3-phosphate + H2O | Indoleglycerol phosphate + L-Serine <-> H2O + L-Tryptophan + D-Glyceraldehyde 3-phosphate | inside | 4.2.1.20 | lp_1657 or (lp_1658 and lp_1657) | -
L-Serine + Indole <=> L-Tryptophan + H2O | Indole + L-Serine <-> H2O + L-Tryptophan | inside | 4.2.1.122, 4.2.1.20 | lp_1657 or lp_1658 | -
Indoleglycerol phosphate <=> Indole + D-Glyceraldehyde 3-phosphate | Indoleglycerol phosphate <-> Indole + D-Glyceraldehyde 3-phosphate | inside | 4.1.2.8, 4.2.1.20 | lp_1658 or lp_1657 | -
Phosphoenolpyruvate + Shikimate 3-phosphate <=> Orthophosphate + 5-O-(1-Carboxyvinyl)-3-phosphoshikimate | Phosphoenolpyruvate + Shikimate 3-phosphate <-> 5-O-(1-Carboxyvinyl)-3-phosphoshikimate + Orthophosphate | inside | 2.5.1.19 | lp_2035 | -
5-O-(1-Carboxyvinyl)-3-phosphoshikimate <=> Chorismate + Orthophosphate | 5-O-(1-Carboxyvinyl)-3-phosphoshikimate <-> Chorismate + Orthophosphate | inside | 4.2.3.5 | lp_2037 | -

Genes: lp_1280, lp_2551, lp_1657, lp_1658, lp_1086, lp_3493, lp_2037, lp_2034, lp_1655, lp_1654, lp_2035, lp_1652, lp_3498, lp_3494, lp_1084, lp_3499